AA6 (Toepfer-Lab/C7-maize-syncom): Alternate Carbon and Nitrogen source, Dipeptide Metabolism
Organism: an organism or community that the file does not name
19 reactions and 3 genes.
The model file names no subsystems; reactions are grouped by the subsystem or pathway that their identifiers have in BiGG, VMH, KEGG or MetaCyc, so a group may be only a fragment of its pathway.

reaction | equation | compartment | EC | gene rule | PMID
1P2CBXLCYCL: 1 Pyrroline 2 carboxylate cyclation | 5-Amino-2-oxopentanoate ⇌ 1-Pyrroline-2-carboxylate + H2O + H+ | cytosol | - | none (spontaneous) | -
AMPTASEAH: Aminopeptidase  Ala His | L alaninylhistidine + H2O → L-Alanine + L-Histidine | cytosol | - | WP_079215570.1 or WP_079218628.1 | -
AMPTASEAL: Aminopeptidase  Ala Leu | L alaninylleucine + H2O → L-Alanine + L-Leucine | cytosol | - | WP_079215570.1 or WP_079218628.1 | -
LEULEULAPc: Hydrolysis of Leucylleucine in the small intestine for cellular uptake | H2O + Leucylleucine ⇌ 2 L-Leucine | cytosol | 3.4.13 | WP_079215570.1 or WP_079218628.1 | -
AMPTASEAT: Aminopeptidase  Ala Thr | L alaninylthreonine + H2O → L-Alanine + L-Threonine | cytosol | - | WP_079215570.1 or WP_079218628.1 | -
AMPTASEATRP: Aminopeptidase  Ala Trp | L alaninyltryptophan + H2O → L-Alanine + L-Tryptophan | cytosol | - | WP_079215570.1 or WP_079218628.1 | -
AMPTASEGGLN: Aminopeptidase  Gly Gln | L glycinylglutamine + H2O → L-Glutamine + Glycine | cytosol | - | WP_079215570.1 or WP_079218628.1 | -
AMPTASEGGLU: Aminopeptidase  Gly Glu | L glycinylglutamate + H2O → L-Glutamate + Glycine | cytosol | - | WP_079215570.1 or WP_079218628.1 | -
AMPTASEGM: Aminopeptidase  Gly Met | L Glycinylmethionine + H2O → Glycine + L-Methionine | cytosol | - | WP_079215570.1 or WP_079218628.1 | -
AMPTASEGS: Aminopeptidase  Gly Ser | L glycinylserine + H2O → Glycine + L-Serine | cytosol | - | WP_079215570.1 or WP_079218628.1 | -
AMPTASEHG: Aminopeptidase  His Gly | H2O + L histidinylglycine → Glycine + L-Histidine | cytosol | - | WP_079215570.1 or WP_079218628.1 | -
AMPTASEHH: Aminopeptidase  His His | H2O + L histidinylhistidine → 2 L-Histidine | cytosol | - | WP_079215570.1 or WP_079218628.1 | -
BALAMDAH: Beta Alaninamide amidohydrolase | Beta Alaninamide + H2O → Beta-Alanine + Ammonium | cytosol | - | WP_079215443.1 | -
DALAALAD: Beta alanine L alanine dipeptidase | Beta alanylL alanine + H2O → D-Alanine + L-Alanine | cytosol | - | WP_079215443.1 | -
DALADALAD: Beta alanine beta alanine dipeptidase | Beta alanyl beta alanine + H2O → 2 D-Alanine | cytosol | - | WP_079215443.1 | -
DALAGLYD: Beta alanine L glycine dipeptidase | Beta alanylL glycine + H2O → D-Alanine + Glycine | cytosol | - | WP_079215443.1 | -
DALALEUD: Beta alanine L leucine dipeptidase | Beta alanylL leucine + H2O → D-Alanine + L-Leucine | cytosol | - | WP_079215443.1 | -
GLYGLYCNc: Hydrolysis of glycylycine for uptake | Glycylglycine + H2O → 2 Glycine | cytosol | - | WP_079215570.1 or WP_079218628.1 | -
GLYPHEHYc: Hydrolysis of glycylphenylalanine | Glycylphenylalanine + H2O → Glycine + L-Phenylalanine | cytosol | 3.4.11.2 | WP_079215570.1 or WP_079218628.1 | -